Arginine and proline metabolism in Limosilactobacillus reuteri subsp. pararodentium
Subsystem of Lactobacillus reuteri mlc3 (Tjmoutinho/Lactobacillus), a genome-scale metabolic model of Limosilactobacillus reuteri subsp. pararodentium. It holds 18 reactions and 13 genes.
The model file names no subsystems; reactions are grouped by the subsystem or pathway that their identifiers have in BiGG, VMH, KEGG or MetaCyc, so a group may be only a fragment of its pathway.

reaction | equation | compartment | EC | gene rule | PMID
rxn00179_c: ATP:L-glutamate 5-phosphotransferase | ATP + L-Glutamate <-> ADP + L-Glutamyl 5-phosphate | cytosol | 2.7.2.11 | 863369_._3_._peg_._53 | -
rxn02373_c: L-glutamate-5-semialdehyde:NADP+ 5-oxidoreductase (phosphorylating) | NADPH + H+ + L-Glutamyl 5-phosphate -> NADP + Phosphate + L-Glutamate5-semialdehyde | cytosol | 1.2.1.41 | 863369_._3_._peg_._52 | -
rxn02374_c: L-glutamate 5-semialdehyde dehydratase (spontaneous) | L-Glutamate5-semialdehyde -> H2O + H+ + 1-Pyrroline-5-carboxylate | cytosol | - | - | -
rxn00931_c: L-Proline:NADP+ 5-oxidoreductase | NADP + L-Proline <-> NADPH + 2 H+ + 1-Pyrroline-5-carboxylate | cytosol | 1.5.1.2 | 863369_._3_._peg_._51 or 863369_._3_._peg_._829 | -
rxn00929_c: L-Proline:NAD+ 5-oxidoreductase | NAD + L-Proline <-> NADH + 2 H+ + 1-Pyrroline-5-carboxylate | cytosol | 1.5.1.2 | 863369_._3_._peg_._51 or 863369_._3_._peg_._829 | -
rxn00467_c: L-Ornithine:2-oxo-acid aminotransferase | L-Glutamate + L-Glutamate5-semialdehyde -> 2-Oxoglutarate + Ornithine | cytosol | 2.6.1.13 | - | -
rxn00470_c: L-ornithine carboxy-lyase (putrescine-forming) | Ornithine + H+ -> CO2 + Putrescine | cytosol | 4.1.1.17 | 863369_._3_._peg_._1825 | -
rxn00469_c: N2-Acetyl-L-ornithine amidohydrolase | H2O + N-Acetylornithine <-> Acetate + Ornithine | cytosol | 3.5.1.14, 3.5.1.16 | 863369_._3_._peg_._300 | -
rxn01019_c: Carbamoyl-phosphate:L-ornithine carbamoyltransferase | Ornithine + Carbamoylphosphate -> Phosphate + H+ + Citrulline | cytosol | 2.1.3.3 | 863369_._3_._peg_._213 | -
rxn02090_c: Creatinine iminohydrolase | H2O + H+ + Creatinine <-> NH3 + N-Methylhydantoin | cytosol | 3.5.4.1, 3.5.4.21 | 863369_._3_._peg_._702 | -
rxn01635_c: 1-Pyrroline-4-hydroxy-2-carboxylate aminohydrolase (decyclizing) | NH3 + 2,5-Dioxopentanoate -> H2O + H+ + 1-Pyrroline-4-hydroxy-2-carboxylate | cytosol | 3.5.4.22 | 863369_._3_._peg_._700 | -
rxn05127_c: gamma-glutamyl-gamma aminobutyric acid dehydrogenase | H2O + NADP + gamma-glutamyl-gamma-butyraldehyde -> NADPH + 2 H+ + gamma-Glutamyl-GABA | cytosol | 1.2.1.- | 863369_._3_._peg_._1819 | -
rxn00395_c: L-Arginine iminohydrolase | H2O + L-Arginine -> NH3 + Citrulline | cytosol | 3.5.3.6 | 863369_._3_._peg_._242 or 863369_._3_._peg_._242 | -
rxn02275_c: 4-Guanidinobutanamide amidohydrolase | H2O + 4-Guanidinobutanamide -> NH3 + 4-Guanidinobutanoate | cytosol | 3.5.1.4 | 863369_._3_._peg_._54 | -
rxn01462_c: 4-Guanidinobutanoate amidinohydrolase | H2O + 4-Guanidinobutanoate <-> Urea + GABA | cytosol | 3.5.3.7 | 863369_._3_._peg_._1467 | -
rxn01851_c: 4-aminobutanal:NAD+ 1-oxidoreductase | H2O + NAD + 4-Aminobutanal -> NADH + 2 H+ + GABA | cytosol | 1.2.1.-, 1.2.1.19, 1.2.1.3 | 863369_._3_._peg_._1819 | -
rxn05126_c: rxn05126 | H2O + NAD + gamma-glutamyl-gamma-butyraldehyde -> NADH + 2 H+ + gamma-Glutamyl-GABA | cytosol | 1.2.1.- | 863369_._3_._peg_._1819 | -
rxn02927_c: N2-succinyl-L-arginine iminohydrolase (decarboxylating) | 2 H2O + 2 H+ + N2-Succinyl-L-arginine -> CO2 + 2 NH3 + N2-Succinyl-L-ornithine | cytosol | 2.6.1.69, 3.5.3.23 | 863369_._3_._peg_._242 | -